AGORA2 Klebsiella pneumoniae VAKPC309: Lipopolysaccharide biosynthesis
Organism: Klebsiella pneumoniae VAKPC309
30 reactions and 31 genes.
Reactions are grouped by the subsystem they have in other AGORA2 strains.

reaction | equation | compartment | EC | gene rule | PMID
3-deoxy-D-manno-octulosonic-acid 8-phosphate synthease, reversible | D-Arabinose 5-phosphate + H2O + Phosphoenolpyruvate <-> 3-Deoxy-D-manno-octulosonate 8-phosphate + phosphate | cytoplasm | 2.5.1.55 | HK50_RS20875 | -
3-deoxy-manno-octulosonate-8-phosphatase | H2O + 3-Deoxy-D-manno-octulosonate 8-phosphate -> 3-Deoxy-D-manno-2-octulosonate + phosphate | cytoplasm | 3.1.3.45 | WP_002918405.1 or HK50_RS21605 | -
3-deoxy-manno-octulosonate cytidylyltransferase | CTP + 3-Deoxy-D-manno-2-octulosonate -> CMP-3-deoxy-D-manno-octulosonate + Diphosphate | cytoplasm | 2.7.7.38 | WP_002898180.1 or HK50_RS07520 or HK50_RS17925 or WP_002889318.1 | -
3-deoxy-D-manno-octulosonic acid transferase | CMP-3-deoxy-D-manno-octulosonate + KDO-lipid IV(A) <-> CMP + H+ + KDO(2)-lipid IV(A) | cytoplasm | 2.4.99.13 | - | -
Endotoxin Synthesis (lauroyl transferase) | Dodecanoyl-ACP (n-C12:0ACP) + KDO(2)-lipid IV(A) -> acyl carrier protein + KDO(2)-lipid IV(A) with laurate | cytoplasm | 2.3.1.- | HK50_RS05500 or HK50_RS18520 or HK50_RS18995 or WP_004150825.1 or WP_002892400.1 or HK50_RS02755 | -
Endotoxin Synthesis (myristoyl transferase) | KDO(2)-lipid IV(A) with laurate + Myristoyl-ACP (n-C14:0ACP) -> acyl carrier protein + KDO(2)-lipid (A) | cytoplasm | 2.3.1.- | WP_002911442.1 | -
heptosyltransferase I (LPS core synthesis) | ADP-L-glycero-D-manno-heptose + KDO(2)-lipid (A) -> ADP + H+ + heptosyl-kdo2-lipidA | cytoplasm | 2.4.1.- | HK50_RS01250 | -
heptosyltransferase II (LPS core synthesis) | ADP-L-glycero-D-manno-heptose + heptosyl-kdo2-lipidA -> ADP + H+ + heptosyl-heptosyl-kdo2-lipidA | cytoplasm | 2.4.1.- | HK50_RS01255 | -
LPS heptose kinase I (LPS core synthesis) | ATP + heptosyl-heptosyl-kdo2-lipidA -> ADP + H+ + phospho-heptosyl-heptosyl-kdo2-lipidA | cytoplasm | 2.7.1.166 | - | -
heptosyltransferase III (LPS core synthesis) | ADP-L-glycero-D-manno-heptose + phospho-heptosyl-heptosyl-kdo2-lipidA -> ADP + H+ + heptosyl-phospho-heptosyl-heptosyl-kdo2-lipidA | cytoplasm | 2.4.1.- | HK50_RS01225 | -
LPS heptose kinase II (LPS core synthesis) | ATP + heptosyl-phospho-heptosyl-heptosyl-kdo2-lipidA -> ADP + H+ + phospho-heptosyl-phospho-heptosyl-heptosyl-kdo2-lipidA | cytoplasm | 2.7.1.167 | - | -
3-deoxy-D-manno-octulosonic acid transferase III (LPS core biosynthesis) | CMP-3-deoxy-D-manno-octulosonate + phospho-heptosyl-phospho-heptosyl-heptosyl-kdo2-lipidA -> CMP + H+ + kdo-phospho-heptosyl-phospho-heptosyl-heptosyl-kdo2-lipidA | cytoplasm | 2.4.99.12 | HK50_RS01245 | -
rhamnosyltransferase I (LPS core biosynthesis) | dTDP-L-rhamnose + kdo-phospho-heptosyl-phospho-heptosyl-heptosyl-kdo2-lipidA -> dTDP + H+ + inner core oligosaccharide lipid A (E coli) | cytoplasm | 2.4.1.- | - | -
glucosyltransferase I (LPS core synthesis) | inner core oligosaccharide lipid A (E coli) + UDPglucose -> glucosyl-inner core oligosaccharide lipid A + H+ + UDP | cytoplasm | 2.4.1.- | HK50_RS01220 | -
galactosyltransferase I (LPS core synthesis) | glucosyl-inner core oligosaccharide lipid A + UDPglucose -> galactosyl-glucosyl-inner core oligosaccharide lipid A + H+ + UDP | cytoplasm | 2.4.1.- | - | -
glucosyltransferase II (LPS core synthesis) | galactosyl-glucosyl-inner core oligosaccharide lipid A + UDPglucose -> glucosyl-galactosyl-glucosyl-inner core oligosaccharide lipid A + H+ + UDP | cytoplasm | 2.4.1.- | - | -
glucosyltransferase III (LPS core synthesis) | glucosyl-galactosyl-glucosyl-inner core oligosaccharide lipid A + UDPglucose -> glucosyl-glucosyl-galactosyl-glucosyl-inner core oligosaccharide lipid A + H+ + UDP | cytoplasm | 2.4.1.- | - | -
heptosyltransferase IV (LPS core synthesis) | ADP-L-glycero-D-manno-heptose + glucosyl-glucosyl-galactosyl-glucosyl-inner core oligosaccharide lipid A -> ADP + core oligosaccharide lipid A + H+ | cytoplasm | 2.4.1.56 | - | -
3-deoxy-D-manno-octulosonic acid transferase | CMP-3-deoxy-D-manno-octulosonate + 2,3,23-Tetrakis(beta-hydroxymyristoyl)-D-glucosaminyl-1,6-beta-D-glucosamine 1,4-bisphosphate -> CMP + H+ + KDO-lipid IV(A) | cytoplasm | 2.4.99.12 | - | -
sedoheptulose 7-phosphate isomerase (reversible) | Sedoheptulose 7-phosphate <-> D-Glycero-D-manno-heptose 7-phosphate | cytoplasm | 5.3.1.- | - | -
D-glycero-D-manno-heptose 7-phosphate kinase | ATP + D-Glycero-D-manno-heptose 7-phosphate -> ADP + D-Glycero-D-manno-heptose 1,7-bisphosphate + H+ | cytoplasm | 2.7.1.167, 2.7.7.70 | - | -
D-glycero-D-manno-heptose 1,7-bisphosphate phosphatase | D-Glycero-D-manno-heptose 1,7-bisphosphate + H2O -> D-Glycero-D-manno-heptose 1-phosphate + phosphate | cytoplasm | 3.1.3.82, 3.1.3.83 | HK50_RS04230 or WP_002911505.1 | -
D-glycero-D-manno-hepose 1-phosphate adenyltransferase | ATP + D-Glycero-D-manno-heptose 1-phosphate + H+ -> ADP-D-glycero-D-manno-heptose + Diphosphate | cytoplasm | 2.7.1.167, 2.7.7.70 | - | -
ADP-D-glycero-D-manno-heptose epimerase | ADP-D-glycero-D-manno-heptose -> ADP-L-glycero-D-manno-heptose | cytoplasm | 5.1.3.20 | HK50_RS01260 | -
dTDP-4-dehydrorhamnose reductase, reversible | dTDP-4-dehydro-6-deoxy-L-mannose(2-) + H+ + NADPH <-> dTDP-L-rhamnose + NADP+ | cytoplasm | 1.1.1.133 | - | -
UDP-3-O-acetylglucosamine deacetylase | H2O + UDP-3-O-(3-hydroxytetradecanoyl)-N-acetylglucosamine -> Acetate + UDP-3-O-(3-hydroxytetradecanoyl)-D-glucosamine | cytoplasm | 3.5.1.108 | HK50_RS0126625 or WP_002888632.1 | -
UDP-3-O-(3-hydroxymyristoyl)glucosamine acyltransferase | (R)-3-Hydroxytetradecanoyl-[acyl-carrier protein] + UDP-3-O-(3-hydroxytetradecanoyl)-D-glucosamine -> acyl carrier protein + H+ + UDP-2,3-bis(3-hydroxytetradecanoyl)glucosamine | cytoplasm | 2.3.1.191 | HK50_RS17945 | -
Lipid A disaccaride synthase | 2,3-Bis(3-hydroxytetradecanoyl)-beta-D-glucosaminyl 1-phosphate + UDP-2,3-bis(3-hydroxytetradecanoyl)glucosamine -> H+ + Lipid A Disaccharide + UDP | cytoplasm | 2.4.1.182 | HK50_RS17960 or WP_002889374.1 | -
Tetraacyldisaccharide 4kinase | ATP + Lipid A Disaccharide -> ADP + H+ + 2,3,23-Tetrakis(beta-hydroxymyristoyl)-D-glucosaminyl-1,6-beta-D-glucosamine 1,4-bisphosphate | cytoplasm | 2.7.1.130 | HK50_RS07505 or WP_002898174.1 | -
UDP-sugar hydrolase | H2O + UDP-2,3-bis(3-hydroxytetradecanoyl)glucosamine -> 2 H+ + 2,3-Bis(3-hydroxytetradecanoyl)-beta-D-glucosaminyl 1-phosphate + UMP | cytoplasm | 3.6.1.45 | HK50_RS23445 or WP_004151320.1 | -